Thiamine metabolism in an organism or community that the file does not name
Subsystem of SRR9220383.asm1 (Gibbons-Lab/2021_microbiome_course_data), a genome-scale metabolic model of an organism or community that the file does not name. It holds 5 reactions and 4 genes.
The model file names no subsystems; reactions are grouped by the subsystem or pathway that their identifiers have in BiGG, VMH, KEGG or MetaCyc, so a group may be only a fragment of its pathway.

1. 4 amino 5 hydroxymethyl 2 methylpyrimidine synthetase
   5-amino-1-(5-phospho-D-ribosyl)imidazole + 2 H+ → 4-Amino-5-hydroxymethyl-2-methylpyrimidine + Glycolaldehyde + Phosphate  (cytosol)
   Genes: k141_12_195

2. Thiamin phosphatase, EC 3.1.3.2
   H2O + Thiamin monophosphate → Phosphate + Thiamin  (cytosol)

3. Thiamine diphosphokinase, EC 2.7.6.2
   ATP + Thiamin → AMP + H+ + Thiamine diphosphate  (cytosol)
   Genes: k141_14_56

4. Thiaminase, EC 3.5.99.2
   H2O + Thiamin → 4-Amino-5-hydroxymethyl-2-methylpyrimidine + 4-Methyl-5-(2-hydroxyethyl)-thiazole + H+  (cytosol)
   Genes: k141_10_72

5. Thiazole synthesis from xylulose
   L-Cysteine + 1-deoxy-D-xylulose + Oxidized ferredoxin + L-Tyrosine → 4-Hydroxy-benzyl alcohol + 4-Methyl-5-(2-hydroxyethyl)-thiazole + CO2 + Reduced ferredoxin + H2O + 2 H+ + Ammonium + Pyruvate  (cytosol)
   Genes: k141_21_90

Genes: k141_12_195, k141_21_90, k141_14_56, k141_10_72